EMBL GEMs Kurthia senegalensis type strain JC8E: Oxidative Phosphorylation
Organism: Kurthia senegalensis type strain JC8E
11 reactions and 15 genes.
The model file names no subsystems; reactions are grouped by the subsystem or pathway that their identifiers have in BiGG, VMH, KEGG or MetaCyc, so a group may be only a fragment of its pathway.

- Glycerol 3-phosphate + Ubiquinone-8 -> Dihydroxyacetone phosphate + Ubiquinol-8 in the cytosol. Glycerol-3-phosphate dehydrogenase (ubiquinone-8), encoded by WP_010303926.1.
- Glycerol 3-phosphate + Menaquinone 8 -> Dihydroxyacetone phosphate + Menaquinol 8 in the cytosol. Glycerol-3-phosphate dehydrogenase (menaquinone-8), encoded by WP_010303926.1.
- L-Lactate + Ubiquinone-8 -> Pyruvate + Ubiquinol-8 in the cytosol. L-Lactate dehydrogenase (ubiquinone) (EC 1.1.2.3), encoded by WP_010300520.1 and WP_010300524.1 and WP_010300527.1.
- L-Lactate + Menaquinone 8 -> Menaquinol 8 + Pyruvate in the cytosol. L-Lactate dehydrogenase (menaquinone) (EC 1.1.2.3), encoded by WP_010300520.1 and WP_010300524.1 and WP_010300527.1.
- NAD+ + NADPH -> NADH + NADP+ in the cytosol. NAD transhydrogenase (EC 1.6.1.3), encoded by WP_010303861.1.
- 2 H+ [cytosol] + Nitrate [cytosol] + Ubiquinol-8 [cytosol] -> H2O [cytosol] + Nitrite [cytosol] + Ubiquinone-8 [cytosol] + 2 H+ [extracellular space]. Nitrate reductase (Ubiquinol-8), no gene assigned.
- H+ + NADPH + Ubiquinone -> NADP+ + Ubiquinol in the cytosol. QRr, encoded by WP_010303706.1.
- FADH2 + Ubiquinone-8 -> FAD + Ubiquinol-8 in the cytosol. Succinate dehyrdogenase, encoded by WP_010303655.1 and WP_010303656.1 and WP_026022527.1.
- H+ + NADPH + Oxidized thioredoxin -> NADP+ + Reduced thioredoxin in the cytosol. Thioredoxin reductase (NADPH) (EC 1.8.1.9), encoded by WP_010301135.1 or WP_010302642.1 or WP_010305957.1 or WP_010306065.1 or WP_010306711.1 or WP_010306863.1.
- 2-Demethylmenaquinol 8 [cytosol] + Dimethyl sulfoxide [extracellular space] -> 2-Demethylmenaquinone 8 [cytosol] + Dimethyl sulfide [extracellular space] + H2O [extracellular space]. Dimethyl sulfoxide reductase (Demethylmenaquinol 8), no gene assigned.
- 2-Demethylmenaquinone 8 + Glycerol 3-phosphate -> 2-Demethylmenaquinol 8 + Dihydroxyacetone phosphate in the cytosol. Glycerol-3-phosphate dehydrogenase (demethylmenaquinone-8) (EC 1.1.99.5), encoded by WP_010303926.1.

Genes: WP_010303926.1, WP_010300520.1, WP_010300524.1, WP_010300527.1, WP_010303861.1, WP_010303706.1, WP_010303655.1, WP_010303656.1, WP_026022527.1, WP_010301135.1, WP_010302642.1, WP_010305957.1, WP_010306065.1, WP_010306711.1, WP_010306863.1